Carbon metabolism - Candidatus Nitrosocaldus cavascurensis
KEGG pathway ncv01200
Organism: Candidatus Nitrosocaldus cavascurensis (Prokaryotes > Archaea > Nitrososphaerota > Nitrosocaldus)
Projected from a reference pathway through KEGG orthologs, so not all of it need apply to this organism.
Class: Pathway map

Carbon metabolism is the most basic aspect of life. This map presents an overall view of central carbon metabolism, where the number of carbons is shown for each compound denoted by a circle, excluding a cofactor (CoA, CoM, THF, or THMPT) that is replaced by an asterisk. The map contains carbon utilization pathways of glycolysis (map00010), pentose phosphate pathway (map00030), and citrate cycle (map00020), and six known carbon fixation pathways (map00710 and map00720) as well as some pathways of methane metabolism (map00680). The six carbon fixation pathways are: (1) reductive pentose phosphate cycle (Calvin cycle) in plants and cyanobacteria that perform oxygenic photosynthesis, (2) reductive citrate cycle in photosynthetic green sulfur bacteria and some chemolithoautotrophs, (3) 3-hydroxypropionate bi-cycle in photosynthetic green nonsulfur bacteria, two variants of 4-hydroxybutyrate pathways in Crenarchaeota called (4) hydroxypropionate-hydroxybutyrate cycle and (5) dicarboxylate-hydroxybutyrate cycle, and (6) reductive acetyl-CoA pathway in methanogenic bacteria.

[Pentose phosphate pathway, non-oxidative phase, fructose-6P => ribose-5P (module M00007, complete in this genome)]
Step 1: D-Fructose 6-phosphate + D-Glyceraldehyde 3-phosphate <=> D-Erythrose 4-phosphate + D-Xylulose 5-phosphate (R01067, EC 2.2.1.1). Catalysed by transketolase: tktA (NCAV_0308), tktB (NCAV_0310).
Step 2: D-Erythrose 4-phosphate + D-Fructose 6-phosphate <=> Sedoheptulose 7-phosphate + D-Glyceraldehyde 3-phosphate. Sedoheptulose 7-phosphate + D-Glyceraldehyde 3-phosphate <=> D-Erythrose 4-phosphate + D-Fructose 6-phosphate (R08575, EC 2.2.1.2). Catalysed by transaldolase: tal (NCAV_0312).
Step 3: Sedoheptulose 7-phosphate + D-Glyceraldehyde 3-phosphate <=> D-Ribose 5-phosphate + D-Xylulose 5-phosphate (R01641, EC 2.2.1.1). Catalysed by transketolase: tktA, tktB.
Step 4: D-Xylulose 5-phosphate <=> D-Ribulose 5-phosphate. D-Ribulose 5-phosphate <=> D-Xylulose 5-phosphate (R01529, EC 5.1.3.1). Catalysed by ribulose-phosphate 3-epimerase: tktA (NCAV_0309).
Step 5: D-Ribulose 5-phosphate <=> D-Ribose 5-phosphate. D-Ribose 5-phosphate <=> D-Ribulose 5-phosphate (R01056, EC 5.3.1.6). Catalysed by ribose 5-phosphate isomerase A: rpiA (NCAV_1314).

[Citrate cycle, first carbon oxidation, oxaloacetate => 2-oxoglutarate (module M00010, complete in this genome)]
Step 1: Oxaloacetate + Acetyl-CoA <=> Citrate. Citrate + CoA <=> Acetyl-CoA + H2O + Oxaloacetate (R00351, EC 2.3.3.5). Catalysed by 2-methylcitrate synthase: gltA (NCAV_0962).
Step 2: Citrate => Isocitrate. Citrate <=> cis-Aconitate + H2O (R01325, EC 4.2.1.3). Catalysed by aconitate hydratase A / 2-methylisocitrate dehydratase: acoA (NCAV_1508). Then: Isocitrate <=> cis-Aconitate + H2O (R01900, EC 4.2.1.3). Catalysed by aconitate hydratase A / 2-methylisocitrate dehydratase: acoA. Alternatively: Citrate <=> Isocitrate (R01324, EC 4.2.1.3). Catalysed by aconitate hydratase A / 2-methylisocitrate dehydratase: acoA.
Step 3: Isocitrate <=> 2-Oxoglutarate. Isocitrate + NAD+ <=> 2-Oxoglutarate + CO2 + NADH + H+ (R00709, EC 1.1.1.41). Catalysed by isocitrate dehydrogenase (NAD+): icd (NCAV_0476).

[Pentose phosphate pathway, archaea, fructose-6P => ribose-5P (module M00580, complete in this genome)]
Step 1: D-Fructose 6-phosphate <=> D-arabino-Hex-3-ulose 6-phosphate. D-arabino-Hex-3-ulose 6-phosphate <=> D-Fructose 6-phosphate (R05339, EC 5.3.1.27). Catalysed by 3-hexulose-6-phosphate synthase / 6-phospho-3-hexuloisomerase: NCAV_0256.
Step 2: D-arabino-Hex-3-ulose 6-phosphate <=> D-Ribulose 5-phosphate. D-Ribulose 5-phosphate + Formaldehyde <=> D-arabino-Hex-3-ulose 6-phosphate (R05338, EC 4.1.2.43). Catalysed by 3-hexulose-6-phosphate synthase / 6-phospho-3-hexuloisomerase: NCAV_0256.
Step 3: D-Ribulose 5-phosphate <=> D-Ribose 5-phosphate. Reaction R01056 (rpiA), as in step 5 of module M00007.

[Reductive pentose phosphate cycle (Calvin cycle) (module M00165, partly present)]
Step 1: CO2 + D-Ribulose 1,5-bisphosphate => 3-Phospho-D-glycerate. Reaction R00024. No gene is listed for this step.
Step 2: 3-Phospho-D-glycerate <=> 3-Phospho-D-glyceroyl phosphate. ATP + 3-Phospho-D-glycerate <=> ADP + 3-Phospho-D-glyceroyl phosphate (R01512, EC 2.7.2.3). Catalysed by phosphoglycerate kinase: pgk (NCAV_0229).
Step 3: 3-Phospho-D-glyceroyl phosphate <=> D-Glyceraldehyde 3-phosphate. D-Glyceraldehyde 3-phosphate + Orthophosphate + NAD+ <=> 3-Phospho-D-glyceroyl phosphate + NADH + H+ (R01061, EC 1.2.1.59). Catalysed by glyceraldehyde-3-phosphate dehydrogenase (NAD(P)+) (phosphorylating): gap (NCAV_1503). Alternatively: D-Glyceraldehyde 3-phosphate + Orthophosphate + NADP+ <=> 3-Phospho-D-glyceroyl phosphate + NADPH + H+ (R01063, EC 1.2.1.59). Catalysed by glyceraldehyde-3-phosphate dehydrogenase (NAD(P)+) (phosphorylating): gap.
Step 4: D-Glyceraldehyde 3-phosphate <=> Glycerone phosphate (R01015, EC 5.3.1.1). Catalysed by triosephosphate isomerase (TIM): tpiA (NCAV_0799).
Step 5: D-Glyceraldehyde 3-phosphate + Glycerone phosphate <=> D-Fructose 1,6-bisphosphate. D-Fructose 1,6-bisphosphate <=> Glycerone phosphate + D-Glyceraldehyde 3-phosphate (R01068, EC 4.1.2.13). Catalysed by fructose 1,6-bisphosphate aldolase/phosphatase: fbp (NCAV_0798); fructose-bisphosphate aldolase / 2-amino-3,7-dideoxy-D-threo-hept-6-ulosonate synthase: aroGFH (NCAV_0390).
Step 6: D-Fructose 1,6-bisphosphate => D-Fructose 6-phosphate. D-Fructose 1,6-bisphosphate + H2O <=> D-Fructose 6-phosphate + Orthophosphate (R00762, EC 3.1.3.11). Catalysed by fructose 1,6-bisphosphate aldolase/phosphatase: fbp.
Step 7: D-Fructose 6-phosphate + D-Glyceraldehyde 3-phosphate <=> D-Erythrose 4-phosphate + D-Xylulose 5-phosphate. Reaction R01067 (tktA, tktB), as in step 1 of module M00007.
Step 8: D-Erythrose 4-phosphate + Glycerone phosphate => Sedoheptulose 1,7-bisphosphate. Reaction R01829. No gene is listed for this step.
Step 9: From the product of step 7: D-Erythrose 4-phosphate + D-Fructose 6-phosphate <=> Sedoheptulose 7-phosphate + D-Glyceraldehyde 3-phosphate. Reaction R08575 (tal), as in step 2 of module M00007.
Step 10: From the product of step 8: Sedoheptulose 1,7-bisphosphate => Sedoheptulose 7-phosphate. Reaction R01845. No gene is listed for this step.
Step 11: Sedoheptulose 7-phosphate + D-Glyceraldehyde 3-phosphate <=> D-Ribose 5-phosphate + D-Xylulose 5-phosphate. Reaction R01641 (tktA, tktB), as in step 3 of module M00007.
Step 12: D-Ribose 5-phosphate <=> D-Ribulose 5-phosphate. Reaction R01056 (rpiA), as in step 5 of module M00007.
Step 13: From the product of step 11: D-Xylulose 5-phosphate <=> D-Ribulose 5-phosphate. Reaction R01529 (tktA), as in step 4 of module M00007.
Step 14: D-Ribulose 5-phosphate => D-Ribulose 1,5-bisphosphate. Reaction R01523. No gene is listed for this step.

[Glycolysis (Embden-Meyerhof pathway), glucose => pyruvate (module M00001, partly present)]
Step 1: alpha-D-Glucose => alpha-D-Glucose 6-phosphate. Reaction R01786 or R02189 or R09085. No gene is listed for this step.
Step 2: alpha-D-Glucose 6-phosphate <=> D-Fructose 6-phosphate (R13199, EC 5.3.1.9). Catalysed by glucose/mannose-6-phosphate isomerase: NCAV_1468.
Step 3: D-Fructose 6-phosphate => D-Fructose 1,6-bisphosphate. Reaction R00756 or R05805. No gene is listed for this step.
Step 4: D-Fructose 1,6-bisphosphate <=> Glycerone phosphate + D-Glyceraldehyde 3-phosphate. Reaction R01068 (fbp, aroGFH), as in step 5 of module M00165.
Step 5: Glycerone phosphate <=> D-Glyceraldehyde 3-phosphate. Reaction R01015 (tpiA), as in step 4 of module M00165.
Step 6: D-Glyceraldehyde 3-phosphate <=> 3-Phospho-D-glyceroyl phosphate. Reaction R01061 (gap), as in step 3 of module M00165. Alternatively: Reaction R01063 (gap), as in step 3 of module M00165.
Step 7: 3-Phospho-D-glyceroyl phosphate <=> 3-Phospho-D-glycerate. Reaction R01512 (pgk), as in step 2 of module M00165.
Step 8: 3-Phospho-D-glycerate <=> 2-Phospho-D-glycerate. 2-Phospho-D-glycerate <=> 3-Phospho-D-glycerate (R01518, EC 5.4.2.11, 5.4.2.12). Catalysed by 2,3-bisphosphoglycerate-dependent phosphoglycerate mutase: gpmB (NCAV_1588); 2,3-bisphosphoglycerate-independent phosphoglycerate mutase: apgM (NCAV_1222).
Step 9: 2-Phospho-D-glycerate <=> Phosphoenolpyruvate. 2-Phospho-D-glycerate <=> Phosphoenolpyruvate + H2O (R00658, EC 4.2.1.11). Catalysed by enolase 1/2/3: eno (NCAV_1513).
Step 10: Phosphoenolpyruvate => Pyruvate. Reaction R00200. No gene is listed for this step.

[Citrate cycle (TCA cycle, Krebs cycle) (module M00009, partly present)]
Step 1: Acetyl-CoA + Oxaloacetate <=> Citrate. Reaction R00351 (gltA), as in step 1 of module M00010.
Step 2: Citrate => Isocitrate. Reaction R01325 (acoA), as in step 2 of module M00010. Then: Reaction R01900 (acoA), as in step 2 of module M00010. Alternatively: Reaction R01324 (acoA), as in step 2 of module M00010.
Step 3: Isocitrate <=> 2-Oxoglutarate. Reaction R00709 (icd), as in step 3 of module M00010.
Step 4: 2-Oxoglutarate + Enzyme N6-(lipoyl)lysine => [Dihydrolipoyllysine-residue succinyltransferase] S-succinyldihydrolipoyllysine. Reaction R00621 then R03316 or R01700. No gene is listed for this step.
Step 5: [Dihydrolipoyllysine-residue succinyltransferase] S-succinyldihydrolipoyllysine => Succinyl-CoA + Enzyme N6-(dihydrolipoyl)lysine. Reaction R02570. No gene is listed for this step.
Step 6: Enzyme N6-(dihydrolipoyl)lysine => Enzyme N6-(lipoyl)lysine. Reaction R07618. No gene is listed for this step.
  Alternative to steps 4-5: 2-Oxoglutarate <=> Succinyl-CoA. 2 Reduced ferredoxin + Succinyl-CoA + CO2 + 2 H+ <=> 2 Oxidized ferredoxin + 2-Oxoglutarate + CoA (R01197, EC 1.2.7.11, 1.2.7.3). Catalysed by 2-oxoglutarate/2-oxoacid ferredoxin oxidoreductase subunit alpha: NCAV_0254; 2-oxoglutarate/2-oxoacid ferredoxin oxidoreductase subunit beta: NCAV_0255.
Step 7: Succinyl-CoA <=> Succinate. ATP + Succinate + CoA <=> ADP + Orthophosphate + Succinyl-CoA (R00405, EC 6.2.1.5). Catalysed by succinyl-CoA synthetase alpha subunit: sucD (NCAV_0740); succinyl-CoA synthetase beta subunit: sucC (NCAV_0741).
Step 8: Succinate <=> Fumarate. Quinone + Succinate <=> Hydroquinone + Fumarate (R02164, EC 1.3.5.1). Catalysed by succinate dehydrogenase flavoprotein subunit: frdA (NCAV_0522); succinate dehydrogenase iron-sulfur subunit: sdhB (NCAV_0525); succinate dehydrogenase cytochrome b subunit: sdhC (NCAV_0523); succinate dehydrogenase membrane anchor subunit: sdhD (NCAV_0524).
Step 9: Fumarate <=> (S)-Malate. Reaction R01082. No gene is listed for this step.
Step 10: (S)-Malate <=> Oxaloacetate. (S)-Malate + NAD+ <=> Oxaloacetate + NADH + H+ (R00342, EC 1.1.1.37). Catalysed by malate dehydrogenase: mdh (NCAV_1613).

[Serine biosynthesis, glycerate-3P => serine (module M00020, partly present)]
Step 1: 3-Phospho-D-glycerate => 3-Phosphonooxypyruvate. 3-Phospho-D-glycerate + NAD+ <=> 3-Phosphonooxypyruvate + NADH + H+ (R01513, EC 1.1.1.95). Catalysed by D-3-phosphoglycerate dehydrogenase / 2-oxoglutarate reductase: NCAV_1178.
Step 2: 3-Phosphonooxypyruvate => O-Phospho-L-serine. Reaction R04173. No gene is listed for this step.
Step 3: O-Phospho-L-serine => L-Serine. O-Phospho-L-serine + H2O <=> L-Serine + Orthophosphate (R00582, EC 3.1.3.3). Catalysed by phosphoserine phosphatase: PSPH (NCAV_0780), NCAV_0891.

[Propanoyl-CoA metabolism, propanoyl-CoA => succinyl-CoA (module M00741, partly present)]
Step 1: Propanoyl-CoA => (S)-Methylmalonyl-CoA. Reaction R01859. No gene is listed for this step.
Step 2: (S)-Methylmalonyl-CoA => (R)-Methylmalonyl-CoA. (R)-Methylmalonyl-CoA <=> (S)-Methylmalonyl-CoA (R02765, EC 5.1.99.1). Catalysed by methylmalonyl-CoA/ethylmalonyl-CoA epimerase: NCAV_1398.
Step 3: (R)-Methylmalonyl-CoA <=> Succinyl-CoA (R00833, EC 5.4.99.2). Catalysed by methylmalonyl-CoA mutase, N-terminal domain: mut (NCAV_1397); methylmalonyl-CoA mutase, C-terminal domain: NCAV_0629.

[Further reactions]
  3-Hydroxypropionyl-CoA => Propenoyl-CoA. 3-Hydroxypropionyl-CoA <=> Propenoyl-CoA + H2O (R03045, EC 4.2.1.116). Catalysed by 3-hydroxypropionyl-coenzyme A dehydratase: NCAV_1488.
  Crotonoyl-CoA <=> (S)-3-Hydroxybutanoyl-CoA. (S)-3-Hydroxybutanoyl-CoA <=> Crotonoyl-CoA + H2O (R03026, EC 4.2.1.17). Catalysed by enoyl-CoA hydratase / 3-hydroxyacyl-CoA dehydrogenase: NCAV_0408.
  (S)-3-Hydroxybutanoyl-CoA <=> Acetoacetyl-CoA. (S)-3-Hydroxybutanoyl-CoA + NAD+ <=> Acetoacetyl-CoA + NADH + H+ (R01975, EC 1.1.1.35). Catalysed by enoyl-CoA hydratase / 3-hydroxyacyl-CoA dehydrogenase: NCAV_0408.
  Acetoacetyl-CoA <=> Acetyl-CoA. 2 Acetyl-CoA <=> CoA + Acetoacetyl-CoA (R00238, EC 2.3.1.9). Catalysed by acetyl-CoA C-acetyltransferase: NCAV_0087, NCAV_0658.
  Acetyl-CoA <=> Pyruvate. 2 Reduced ferredoxin + Acetyl-CoA + CO2 + 2 H+ <=> 2 Oxidized ferredoxin + Pyruvate + CoA (R01196, EC 1.2.7.11). Catalysed by 2-oxoglutarate/2-oxoacid ferredoxin oxidoreductase subunit alpha: NCAV_0254; 2-oxoglutarate/2-oxoacid ferredoxin oxidoreductase subunit beta: NCAV_0255.
  (2S)-Ethylmalonyl-CoA <=> (2R)-Ethylmalonyl-CoA (R09979, EC 5.1.99.1). Catalysed by methylmalonyl-CoA/ethylmalonyl-CoA epimerase: NCAV_1398.
  Pyruvate => Phosphoenolpyruvate. ATP + Pyruvate + Orthophosphate <=> AMP + Phosphoenolpyruvate + Diphosphate (R00206, EC 2.7.9.1). Catalysed by pyruvate, orthophosphate dikinase: ppdK (NCAV_0793).
  Glycine => L-Serine. 5,10-Methylenetetrahydrofolate + Glycine + H2O <=> Tetrahydrofolate + L-Serine (R00945, EC 2.1.2.1). Catalysed by glycine hydroxymethyltransferase: NCAV_0835, glyA (NCAV_1793).
  Glycine => Ammonia. Glycine + Tetrahydrofolate + NAD+ <=> 5,10-Methylenetetrahydrofolate + Ammonia + CO2 + NADH + H+ (R01221, EC 1.4.1.27). Catalysed by glycine cleavage system H protein: NCAV_0512.
  D-Glycerate => 2-Phospho-D-glycerate. D-Glycerate + ATP <=> 2-Phospho-D-glycerate + ADP (R08572, EC 2.7.1.165). Catalysed by glycerate 2-kinase: NCAV_0677.
  (S)-Malate <=> Pyruvate. (S)-Malate + NAD+ <=> Pyruvate + CO2 + NADH + H+ (R00214, EC 1.1.1.38). Catalysed by malate dehydrogenase (oxaloacetate-decarboxylating): ytsJ (NCAV_0375).
  5,10-Methylenetetrahydromethanopterin => 5-Methyl-5,6,7,8-tetrahydromethanopterin. 5,10-Methylenetetrahydromethanopterin + Reduced coenzyme F420 <=> 5-Methyl-5,6,7,8-tetrahydromethanopterin + Coenzyme F420 (R04464, EC 1.5.98.2). Catalysed by 5,10-methylenetetrahydromethanopterin reductase: NCAV_1415.
  5-Methyl-5,6,7,8-tetrahydromethanopterin + Coenzyme M => 2-(Methylthio)ethanesulfonate. 5-Methyl-5,6,7,8-tetrahydromethanopterin + Coenzyme M + 2 Sodium cation(side 1) <=> 5,6,7,8-Tetrahydromethanopterin + 2-(Methylthio)ethanesulfonate + 2 Sodium cation(side 2) (R04347, EC 7.2.1.4). Catalysed by tetrahydromethanopterin S-methyltransferase subunit A: NCAV_0248.
  Acetate => Acetyl-CoA. ATP + Acetate + CoA <=> AMP + Diphosphate + Acetyl-CoA (R00235, EC 6.2.1.1). Catalysed by acetyl-CoA synthetase: acsA (NCAV_0878), acsA (NCAV_0957), acs (NCAV_1376).
  10-Formyltetrahydrofolate => 5,10-Methenyltetrahydrofolate. 5,10-Methenyltetrahydrofolate + H2O <=> 10-Formyltetrahydrofolate + H+ (R01655, EC 3.5.4.9). Catalysed by methylenetetrahydrofolate dehydrogenase (NADP+) / methenyltetrahydrofolate cyclohydrolase: folD (NCAV_0971).
  5,10-Methenyltetrahydrofolate => 5,10-Methylenetetrahydrofolate. 5,10-Methylenetetrahydrofolate + NADP+ <=> 5,10-Methenyltetrahydrofolate + NADPH (R01220, EC 1.5.1.5). Catalysed by methylenetetrahydrofolate dehydrogenase (NADP+) / methenyltetrahydrofolate cyclohydrolase: folD.
  Oxaloacetate => Phosphoenolpyruvate. ATP + Oxaloacetate <=> ADP + Phosphoenolpyruvate + CO2 (R00341, EC 4.1.1.49). Catalysed by phosphoenolpyruvate carboxykinase (ATP): pckA (NCAV_1556).
  Methane => Methanol. Methane + Hydroquinone + Oxygen <=> Methanol + Quinone + H2O (R09518, EC 1.14.18.3). Catalysed by methane/ammonia monooxygenase subunit B: amoB (NCAV_0489); methane/ammonia monooxygenase subunit C: amoC (NCAV_0490).
  D-Ribose 5-phosphate <=> 5-Phospho-alpha-D-ribose 1-diphosphate. ATP + D-Ribose 5-phosphate <=> AMP + 5-Phospho-alpha-D-ribose 1-diphosphate (R01049, EC 2.7.6.1). Catalysed by ribose-phosphate pyrophosphokinase: prs (NCAV_1664).
  2-Oxoglutarate <=> L-Glutamate. L-Glutamate + NADP+ + H2O <=> 2-Oxoglutarate + Ammonia + NADPH + H+ (R00248, EC 1.4.1.3). Catalysed by glutamate dehydrogenase (NAD(P)+): gdhA (NCAV_1482).
  (Z)-But-2-ene-1,2,3-tricarboxylate <=> (2S,3R)-3-Hydroxybutane-1,2,3-tricarboxylate. (2S,3R)-3-Hydroxybutane-1,2,3-tricarboxylate <=> (Z)-But-2-ene-1,2,3-tricarboxylate + H2O (R04425, EC 4.2.1.99). Catalysed by aconitate hydratase A / 2-methylisocitrate dehydratase: acoA.
  alpha-D-Glucose 6-phosphate <=> beta-D-Fructose 6-phosphate (R02740, EC 5.3.1.9). Catalysed by glucose/mannose-6-phosphate isomerase: NCAV_1468.
  L-Serine => Ammonia + Pyruvate. L-Serine <=> Pyruvate + Ammonia (R00220, EC 4.3.1.19). Catalysed by threonine dehydratase: tdcB (NCAV_1272).
  Links Coenzyme M + 5-Methyl-H4SPT and 2-(Methylthio)ethanesulfonate + Tetrahydrosarcinapterin. 5-Methyl-H4SPT + Coenzyme M + 2 Sodium cation(side 1) <=> Tetrahydrosarcinapterin + 2-(Methylthio)ethanesulfonate + 2 Sodium cation(side 2) (R12291, EC 7.2.1.4). Catalysed by tetrahydromethanopterin S-methyltransferase subunit A: NCAV_0248.

[Modules complete in this genome]
  Citrate cycle, first carbon oxidation, oxaloacetate => 2-oxoglutarate (M00010)
  PRPP biosynthesis, ribose-5P => PRPP (M00005)
  Pentose phosphate pathway, non-oxidative phase, fructose-6P => ribose-5P (M00007)
  Pentose phosphate pathway, archaea, fructose-6P => ribose-5P (M00580)
